Pathway: Glycine, serine and threonine metabolism - Mycobacterium tuberculosis Haarlem
KEGG pathway mtul00260
Organism: Mycobacterium tuberculosis Haarlem (Prokaryotes > Bacteria > Actinomycetota > Mycobacterium)
Derived from the reference map by orthology, which does not show that the pathway is active here.
Class: Metabolism > Amino acid metabolism

Serine is derived from 3-phospho-D-glycerate, an intermediate of glycolysis, and glycine is derived from serine. Threonine is an essential amino acid, which animals cannot synthesize. In bacteria and plants, threonine is derived from aspartate.

Threonine biosynthesis, aspartate => homoserine => threonine (module M00018, complete in this genome):
Step 1: L-Aspartate => 4-Phospho-L-aspartate. ATP + L-Aspartate <=> ADP + 4-Phospho-L-aspartate (R00480, EC 2.7.2.4). Catalysed by aspartate kinase: TBHG_03645.
Step 2: 4-Phospho-L-aspartate => L-Aspartate 4-semialdehyde. L-Aspartate 4-semialdehyde + Orthophosphate + NADP+ <=> 4-Phospho-L-aspartate + NADPH + H+ (R02291, EC 1.2.1.11). Catalysed by aspartate-semialdehyde dehydrogenase: TBHG_03644.
Step 3: L-Aspartate 4-semialdehyde <=> L-Homoserine. L-Homoserine + NAD+ <=> L-Aspartate 4-semialdehyde + NADH + H+ (R01773, EC 1.1.1.3). Catalysed by homoserine dehydrogenase: TBHG_01279. Alternatively: L-Homoserine + NADP+ <=> L-Aspartate 4-semialdehyde + NADPH + H+ (R01775, EC 1.1.1.3). Catalysed by homoserine dehydrogenase: TBHG_01279.
Step 4: L-Homoserine => O-Phospho-L-homoserine. ATP + L-Homoserine <=> ADP + O-Phospho-L-homoserine (R01771, EC 2.7.1.39). Catalysed by homoserine kinase: TBHG_01281.
Step 5: O-Phospho-L-homoserine => L-Threonine. O-Phospho-L-homoserine + H2O <=> L-Threonine + Orthophosphate (R01466, EC 4.2.3.1). Catalysed by threonine synthase: TBHG_01280.

Serine biosynthesis, glycerate-3P => serine (module M00020, complete in this genome):
Step 1: 3-Phospho-D-glycerate <=> 3-Phosphonooxypyruvate. 3-Phospho-D-glycerate + NAD+ <=> 3-Phosphonooxypyruvate + NADH + H+ (R01513, EC 1.1.1.95). Catalysed by D-3-phosphoglycerate dehydrogenase / 2-oxoglutarate reductase: TBHG_00722, TBHG_02926.
Step 2: 3-Phosphonooxypyruvate <=> O-Phospho-L-serine. O-Phospho-L-serine + 2-Oxoglutarate <=> 3-Phosphonooxypyruvate + L-Glutamate (R04173, EC 2.6.1.52). Catalysed by phosphoserine aminotransferase: TBHG_00872.
Step 3: O-Phospho-L-serine => L-Serine. O-Phospho-L-serine + H2O <=> L-Serine + Orthophosphate (R00582, EC 3.1.3.3). Catalysed by phosphoserine phosphatase: TBHG_02971.

Glycine cleavage system (module M00621, complete in this genome):
Step 1: Glycine + Lipoylprotein <=> [Protein]-S8-aminomethyldihydrolipoyllysine + CO2 (R03425, EC 1.4.4.2). Catalysed by glycine cleavage system P protein (glycine dehydrogenase): TBHG_01788.
Step 2: [Protein]-S8-aminomethyldihydrolipoyllysine + Tetrahydrofolate <=> Dihydrolipoylprotein + 5,10-Methylenetetrahydrofolate + Ammonia (R04125, EC 2.1.2.10). Catalysed by glycine cleavage system T protein (aminomethyltransferase): TBHG_02163.
Step 3: Dihydrolipoylprotein => Lipoylprotein. Dihydrolipoylprotein + NAD+ <=> Lipoylprotein + NADH + H+ (R03815, EC 1.8.1.4). Catalysed by dihydrolipoyl dehydrogenase: TBHG_00459.
Step 4: From the substrate of step 2: Glycine + Tetrahydrofolate => Ammonia + 5,10-Methylenetetrahydrofolate. Glycine + Tetrahydrofolate + NAD+ <=> 5,10-Methylenetetrahydrofolate + Ammonia + CO2 + NADH + H+ (R01221, EC 1.4.1.27). Catalysed by glycine cleavage system P protein (glycine dehydrogenase): TBHG_01788; dihydrolipoyl dehydrogenase: TBHG_00459; glycine cleavage system T protein (aminomethyltransferase): TBHG_02163; glycine cleavage system H protein: TBHG_01783.

Further reactions:
Glycine <=> L-Serine. 5,10-Methylenetetrahydrofolate + Glycine + H2O <=> Tetrahydrofolate + L-Serine (R00945, EC 2.1.2.1). Catalysed by glycine hydroxymethyltransferase: TBHG_00070, TBHG_01077.
L-Serine => Pyruvate. L-Serine <=> Pyruvate + Ammonia (R00220, EC 4.3.1.17, 4.3.1.19). Catalysed by L-serine dehydratase: TBHG_00069; threonine dehydratase: TBHG_01538.
L-Serine + L-Homocysteine => L-Cystathionine. L-Serine + L-Homocysteine <=> L-Cystathionine + H2O (R01290, EC 4.2.1.22). Catalysed by cystathionine beta-synthase: TBHG_01061.
Glycine => Glyoxylate. Glycine + H2O + Oxygen <=> Glyoxylate + Ammonia + Hydrogen peroxide (R00366, EC 1.4.3.3). Catalysed by D-amino-acid oxidase: TBHG_01861.
Aminoacetone => Methylglyoxal. Aminoacetone + H2O + Oxygen <=> Methylglyoxal + Ammonia + Hydrogen peroxide (R02529, EC 1.4.3.4). Catalysed by monoamine oxidase: TBHG_03102.
L-Threonine => 2-Oxobutanoate. L-Threonine <=> 2-Oxobutanoate + Ammonia (R00996, EC 4.3.1.19). Catalysed by threonine dehydratase: TBHG_01538.
L-Serine => L-Cysteine. L-Serine + Hydrogen sulfide <=> L-Cysteine + H2O (R00891, EC 4.2.1.22). Catalysed by cystathionine beta-synthase: TBHG_01061.
L-Serine => Phosphatidylserine. CDP-diacylglycerol + L-Serine <=> CMP + Phosphatidylserine (R01800, EC 2.7.8.8). Catalysed by CDP-diacylglycerol---serine O-phosphatidyltransferase: TBHG_00432.
L-Serine => L-Tryptophan. L-Serine + Indoleglycerol phosphate <=> L-Tryptophan + D-Glyceraldehyde 3-phosphate + H2O (R02722, EC 4.2.1.20). Catalysed by tryptophan synthase alpha chain: TBHG_01574; tryptophan synthase beta chain: TBHG_01573.
D-Glycerate => 2-Phospho-D-glycerate. D-Glycerate + ATP <=> 2-Phospho-D-glycerate + ADP (R08572, EC 2.7.1.165). Catalysed by glycerate 2-kinase: TBHG_02157.
2-Phospho-D-glycerate <=> 3-Phospho-D-glycerate (R01518, EC 5.4.2.11). Catalysed by 2,3-bisphosphoglycerate-dependent phosphoglycerate mutase: TBHG_00487.

Modules complete in this genome:
Serine biosynthesis, glycerate-3P => serine (M00020)
Threonine biosynthesis, aspartate => homoserine => threonine (M00018)
Glycine cleavage system (M00621)
